MetaCyc:superoxide radicals degradation in an organism or community that the file does not name
Subsystem of Model Exported from COBRA Toolbox (emilpaulitz/PCM), a genome-scale metabolic model of an organism or community that the file does not name. It holds 3 reactions and 1 gene.

reaction | equation | compartment | EC | gene rule | PMID
hydrogen-peroxide:hydrogen-peroxide oxidoreductase | 2 Hydrogen peroxide + 0.447846 prot_standard → 2 H2O, water + O2, oxygen | chloroplast | 1.11.1.21, 1.11.1.6 | - | -
superoxide:superoxide oxidoreductase (reversible) | O2, oxygen + Hydrogen peroxide + 5.09417e-05 prot_G00479 → 2 H+, proton + 2 Superoxide | chloroplast | 1.15.1.1 | ATYo_0_2G27200 | -
superoxide:superoxide oxidoreductase | 2 H+, proton + 2 Superoxide + 5.09417e-05 prot_G00479 → O2, oxygen + Hydrogen peroxide | chloroplast | 1.15.1.1 | ATYo_0_2G27200 | -